One subsystem of AGORA2 Lactococcus garvieae IPLA 31405, a genome-scale metabolic model of Lactococcus garvieae IPLA 31405, version 2.01: 60 reactions and 42 genes.
Reactions are grouped by the subsystem they have in other AGORA2 strains.

1. R07384
   CMP + 2 H+ + Plasmenylethanolamine ⇌ 1-Alkenyl-2-acylglycerol + CDP-ethanolamine(1-)  (cytoplasm)
   Genes: mraY or Y7C_RS08605

2. CDP-glycerol polyglycerophosphate glycerophosphotransferase
   N-Acetyl-beta-D-mannosaminyl-1,4-N-acetyl-D- glucosaminyldiphosphoundecaprenol + 45 CDPglycerol ⇌ 45 CMP + 45 H+ + Prenol-45n teichoic acid  (cytoplasm)
   Genes: Y7C_RS05110 and (Y7C_RS05080 or Y7C_RS05105)

3. D-alanine-polyphosphoribitol ligase
   45 D-alanine + 45 ATP + Prenol-45n teichoic acid → 45 AMP + 45 H2O + 45 Diphosphate + Prenol-45n teichoic acid-alanine substituted  (cytoplasm)
   Genes: Y7C_RS06620 and Y7C_RS06625 and (WP_004257293.1 or Y7C_RS06615) and Y7C_RS06610

4. Teichoic acid D-alanine substituted export
   Peptidoglycan polymer (n-1 subunits) + Prenol-45n teichoic acid-alanine substituted ⇌ glycerol teichoic acid (n=45), linked, D-ala substituted + Undecaprenyl phosphate  (cytoplasm)
   Genes: Y7C_RS05075 and Y7C_RS05070

5. UDP-N-acetylglucosamine:undecaprenylphosphate N-acetylglucosamine -1-phosphate transferase, EC 2.7.8.33
   UDP-N-acetyl-alpha-D-glucosamine(2-) + Undecaprenyl phosphate → UMP + Undecaprenyl diphospho N-acetyl-glucosamine  (cytoplasm)
   Genes: Y7C_RS09570

6. Minor teichoic acid synthesis (n=30)
   H2O + 30 UDP-N-acetyl-D-galactosamine(2-) + 30 UDPglucose ⇌ minor teichoic acid (acetylgalactosamine glucose phosphate, n=30) + 30 UDP + 30 UMP  (cytoplasm)

7. phospho-N-acetylmuramoyl-pentapeptide-transferase (gamma-glutamate), EC 2.7.8.13
   UDP-N-acetylmuramoyl-L-alanyl-gamma-D-glutamyl-L-lysyl-D-alanyl-D-alanine + Undecaprenyl phosphate → Undecaprenyl-diphospho-N-acetylmuramoyl-L-alanyl-gamma-D-glutamyl-L-lysyl-D-alanyl-D-alanine + UMP  (cytoplasm)
   Genes: Y7C_RS08605 or mraY

8. UDP-N-acetylglucosamine-N-acetylmuramyl-(pentapeptide)pyrophosphoryl-undecaprenol N-acetylglucosamine transferase, EC 2.4.1.227
   Undecaprenyl-diphospho-N-acetylmuramoyl-L-alanyl-gamma-D-glutamyl-L-lysyl-D-alanyl-D-alanine + UDP-N-acetyl-alpha-D-glucosamine(2-) → H+ + Undecaprenyl-diphospho-N-acetylmuramoyl-(N-acetylglucosamine)-L-alanyl-gamma-D-glutamyl-L-lysyl-D-alanyl-D-alanine + UDP  (cytoplasm)
   Genes: Y7C_RS09375 or WP_004259083.1

9. glutamine synthetase (uaaGgla), EC 6.3.1.2
   ATP + Ammonium + Undecaprenyl-diphospho-N-acetylmuramoyl-(N-acetylglucosamine)-L-alanyl-gamma-D-glutamyl-L-lysyl-D-alanyl-D-alanine → ADP + H+ + phosphate + Undecaprenyl-diphospho-N-acetylmuramoyl-(N-acetylglucosamine)-L-alanyl-D-isoglutaminyl-L-lysyl-D-alanyl-D-alanine  (cytoplasm)
   Genes: Y7C_RS00580

10. phospho-N-acetylmuramoyl-pentapeptide-transferase (meso-2,6-diaminopimelate), EC 2.7.8.13
   Undecaprenyl phosphate + UDP-N-acetylmuramoyl-L-alanyl-D-glutamyl-meso-2,6-diaminopimeloyl-D-alanyl-D-alanine → Undecaprenyl-diphospho-N-acetylmuramoyl-L-alanyl-D-glutamyl-meso-2,6-diaminopimeloyl-D-alanyl-D-alanine + UMP  (cytoplasm)
   Genes: Y7C_RS08605 or mraY

11. UDP-N-acetylglucosamine-N-acetylmuramyl-(pentapeptide)pyrophosphoryl-undecaprenol N-acetylglucosamine transferase, EC 2.4.1.227
   UDP-N-acetyl-alpha-D-glucosamine(2-) + Undecaprenyl-diphospho-N-acetylmuramoyl-L-alanyl-D-glutamyl-meso-2,6-diaminopimeloyl-D-alanyl-D-alanine → H+ + Undecaprenyl-diphospho-N-acetylmuramoyl-(N-acetylglucosamine)-L-ala-D-glu-meso-2,6-diaminopimeloyl-D-ala-D-ala + UDP  (cytoplasm)
   Genes: Y7C_RS09375 or WP_004259083.1

12. glutamine synthetase (uaagmda), EC 6.3.1.2
   ATP + Ammonium + Undecaprenyl-diphospho-N-acetylmuramoyl-(N-acetylglucosamine)-L-ala-D-glu-meso-2,6-diaminopimeloyl-D-ala-D-ala → ADP + H+ + phosphate + Undecaprenyl-diphospho-N-acetylmuramoyl-(N-acetylglucosamine)-L-alanyl-D-glutaminyl-meso-2,6-diaminopimeloyl-D-alanyl-D-alanine  (cytoplasm)
   Genes: Y7C_RS00580

13. Peptidoglycan subunit synthesis
   Peptidoglycan polymer (n-1 subunits) + H+ + Undecaprenyl-diphospho-N-acetylmuramoyl-(N-acetylglucosamine)-L-ala-D-glu-meso-2,6-diaminopimeloyl-D-ala-D-ala → Peptidoglycan polymer (n subunits) + CO2 + Undecaprenyl diphosphate  (cytoplasm)
   Genes: Y7C_RS03870 or Y7C_RS03690 or Y7C_RS03480 or Y7C_RS02935

14. undecaprenyl-diphosphatase, EC 3.6.1.27
   H2O + Undecaprenyl diphosphate → H+ + phosphate + Undecaprenyl phosphate  (cytoplasm)
   Genes: I6G86_RS06885 or Y7C_RS06470

15. Teichoic acid glucose substituted export
   Peptidoglycan polymer (n-1 subunits) + Prenol-45n teichoic acid-glucose substituted ⇌ glycerol teichoic acid (n=45), linked, glucose substituted + Undecaprenyl phosphate  (cytoplasm)
   Genes: Y7C_RS05075 and Y7C_RS05070

16. Teichoic acid unsubstituted export
   Peptidoglycan polymer (n-1 subunits) + Prenol-45n teichoic acid ⇌ glycerol teichoic acid (n=45), linked, unsubstituted + Undecaprenyl phosphate  (cytoplasm)
   Genes: Y7C_RS05075 and Y7C_RS05070

17. Polyglycerol-phosphate alpha-glucosyltransferase
   Prenol-45n teichoic acid + 45 UDPglucose ⇌ 45 H+ + Prenol-45n teichoic acid-glucose substituted + 45 UDP  (cytoplasm)

18. Ethanolamine ammonia-lyase, EC 4.3.1.7
   Ethanolamine → Acetaldehyde + Ammonium  (cytoplasm)
   Genes: Y7C_RS08810 or purB

19. glucosamine-1-phosphate N-acetyltransferase, EC 2.3.1.157
   Acetyl-CoA + D-Glucosamine 1-phosphate → N-Acetyl-D-glucosamine 1-phosphate + CoA + H+  (cytoplasm)
   Genes: 1181234.4.345_5_4.peg

20. glutamine synthetase (uaaAgld), EC 6.3.1.2
   ATP + Ammonium + Undecaprenyl-diphospho-N-acetylmuramoyl-(N-acetylglucosamine)-L-alanyl-D-glutamyl-L-lysyl-D-alanyl-D-alanine → ADP + H+ + phosphate + Undecaprenyl-diphospho-N-acetylmuramoyl-(N-acetylglucosamine)-L-alanyl-D-glutaminyl-L-lysyl-D-alanyl-D-alanine  (cytoplasm)
   Genes: Y7C_RS00580

21. Hexadecanoyl(palmitoyl)-glycerol-3-phosphate O-acyltransferase
   Glycerol 3-phosphate + fa6coa,Iso-C16:0 CoA Isohexadecanoyl-CoA ⇌ 1-hexadecanoyl-sn-glycerol 3-phosphate + CoA  (cytoplasm)
   Genes: plsY or (Y7C_RS08160 and Y7C_RS02420)

22. phosphoglucosamine mutase, EC 5.4.2.10
   D-Glucosamine 1-phosphate ⇌ D-Glucosamine 6-phosphate  (cytoplasm)
   Genes: 1181234.4.719_3.peg

23. Stearoyl-glycerol-3-phosphate O-acyltransferase
   Glycerol 3-phosphate + Stearoyl-CoA (n-C18:0CoA) → 1-octadecanoyl-sn-glycerol 3-phosphate + CoA  (cytoplasm)
   Genes: plsY or (Y7C_RS02420 and Y7C_RS08160)

24. Tetradecanoyl-CoA(myristoyl)-glycerol-3-phosphate O-acyltransferase
   Glycerol 3-phosphate + Tetradecanoyl-CoA (n-C14:0CoA) ⇌ 1-tetradecanoyl-sn-glycerol 3-phosphate + CoA  (cytoplasm)
   Genes: plsY or (Y7C_RS08160 and Y7C_RS02420)

25. DTDP-4-Dehydrorhamnose 3, 5-Epimerase, EC 5.1.3.13
   dTDP-4-dehydro-6-deoxy-alpha-D-glucose(2-) → dTDP-4-dehydro-6-deoxy-L-mannose(2-)  (cytoplasm)
   Genes: WP_003133685.1 or Y7C_RS02760

26. myristoyl-lipoteichoic acid synthesis (n=24), linked, unsubstituted, EC 2.7.8.12
   24 CDPglycerol + Diglucosyl-1,2 dimyristoylglycerol ⇌ 24 CMP + 24 H+ + Myristoyllipoteichoic acid (n=24), linked, unsubstituted  (cytoplasm)
   Genes: Y7C_RS05080 or Y7C_RS05105

27. Myristoyl-lipoteichoic acid synthesis n=24 unlinked D-alanine substituted
   24 D-alanine + 24 ATP + Myristoyllipoteichoic acid (n=24), linked, unsubstituted → 24 AMP + 24 H2O + Myristoyllipoteichoic acid (n=24), linked, D-alanine substituted + 24 Diphosphate  (cytoplasm)
   Genes: Y7C_RS06610

28. myristoyl-lipoteichoic acid synthesis (n=24), linked, N-acetylglucosamine substituted, EC 2.7.8.-
   Myristoyllipoteichoic acid (n=24), linked, unsubstituted + 24 UDP-N-acetyl-alpha-D-glucosamine(2-) ⇌ 24 H+ + Myristoyllipoteichoic acid (n=24), linked, N-acetyl-D-glucosamine + 24 UDP  (cytoplasm)
   Genes: Y7C_RS09570

29. palmitoyl-lipoteichoic acid synthesis (n=24), linked, unsubstituted, EC 2.7.8.12
   24 CDPglycerol + Diglucosyl-1,2 dipalmitoylglycerol ⇌ 24 CMP + 24 H+ + Palmitoyllipoteichoic acid (n=24), linked, unsubstituted  (cytoplasm)
   Genes: Y7C_RS05105 or Y7C_RS05080

30. Palmitoyl-lipoteichoic acid synthesis n=24 unlinked D-alanine substituted
   24 D-alanine + 24 ATP + Palmitoyllipoteichoic acid (n=24), linked, unsubstituted → 24 AMP + 24 H2O + Palmitoyllipoteichoic acid (n=24), linked, D-alanine substituted + 24 Diphosphate  (cytoplasm)
   Genes: Y7C_RS06610

31. palmitoyl-lipoteichoic acid synthesis (n=24), linked, N-acetylglucosamine substituted, EC 2.7.8.-
   Palmitoyllipoteichoic acid (n=24), linked, unsubstituted + 24 UDP-N-acetyl-alpha-D-glucosamine(2-) ⇌ 24 H+ + Palmitoyllipoteichoic acid (n=24), linked, N-acetyl-D-glucosamine + 24 UDP  (cytoplasm)
   Genes: Y7C_RS09570

32. stearoyl-lipoteichoic acid synthesis (n=24), linked, unsubstituted, EC 2.7.8.12
   24 CDPglycerol + Diglucosyl-1,2 distearoylglycerol ⇌ 24 CMP + 24 H+ + Stearoyllipoteichoic acid (n=24), linked, unsubstituted  (cytoplasm)
   Genes: Y7C_RS05080 or Y7C_RS05105

33. Stearoyl-lipoteichoic acid synthesis n=24 unlinked D-alanine substituted
   24 D-alanine + 24 ATP + Stearoyllipoteichoic acid (n=24), linked, unsubstituted → 24 AMP + 24 H2O + 24 Diphosphate + Stearoyllipoteichoic acid (n=24), linked, D-alanine substituted  (cytoplasm)
   Genes: Y7C_RS06610

34. stearoyl-lipoteichoic acid synthesis (n=24), linked, N-acetylglucosamine substituted, EC 2.7.8.-
   Stearoyllipoteichoic acid (n=24), linked, unsubstituted + 24 UDP-N-acetyl-alpha-D-glucosamine(2-) ⇌ 24 H+ + Stearoyllipoteichoic acid (n=24), linked, N-acetyl-D-glucosamine + 24 UDP  (cytoplasm)
   Genes: Y7C_RS09570

35. anteisopentadecanoyl-lipoteichoic acid synthesis (n=24), linked, unsubstituted, EC 2.7.8.12
   24 CDPglycerol + Diglucosyl-1,2 dianteisopentadecanoylglycerol ⇌ Anteisopentadecanoyllipoteichoic acid (n=24), linked, unsubstituted + 24 CMP + 24 H+  (cytoplasm)
   Genes: Y7C_RS05105 or Y7C_RS05080

36. Anteisopentadecanoyl-lipoteichoic acid synthesis n=24 unlinked D-alanine substituted
   Anteisopentadecanoyllipoteichoic acid (n=24), linked, unsubstituted + 24 D-alanine + 24 ATP → Anteisopentadecanoyllipoteichoic acid (n=24), linked, D-alanine substituted + 24 AMP + 24 H2O + 24 Diphosphate  (cytoplasm)
   Genes: Y7C_RS06610

37. anteisopentadecanoyl-lipoteichoic acid synthesis (n=24), linked, N-acetylglucosamine substituted, EC 2.7.8.-
   Anteisopentadecanoyllipoteichoic acid (n=24), linked, unsubstituted + 24 UDP-N-acetyl-alpha-D-glucosamine(2-) ⇌ Anteisopentadecanoyllipoteichoic acid (n=24), linked, N-acetyl-D-glucosamine + 24 H+ + 24 UDP  (cytoplasm)
   Genes: Y7C_RS09570

38. anteisoheptadecanoyl-lipoteichoic acid synthesis (n=24), linked, unsubstituted, EC 2.7.8.12
   24 CDPglycerol + Diglucosyl-1,2 dianteisoheptadecanoylglycerol ⇌ Anteisoheptadecanoyllipoteichoic acid (n=24), linked, unsubstituted + 24 CMP + 24 H+  (cytoplasm)
   Genes: Y7C_RS05080 or Y7C_RS05105

39. Anteisoheptadecanoyl-lipoteichoic acid synthesis n=24 unlinked D-alanine substituted
   Anteisoheptadecanoyllipoteichoic acid (n=24), linked, unsubstituted + 24 D-alanine + 24 ATP → Anteisoheptadecanoyllipoteichoic acid (n=24), linked, D-alanine substituted + 24 AMP + 24 H2O + 24 Diphosphate  (cytoplasm)
   Genes: Y7C_RS06610

40. anteisoheptadecanoyl-lipoteichoic acid synthesis (n=24), linked, N-acetylglucosamine substituted, EC 2.7.8.-
   Anteisoheptadecanoyllipoteichoic acid (n=24), linked, unsubstituted + 24 UDP-N-acetyl-alpha-D-glucosamine(2-) ⇌ Anteisoheptadecanoyllipoteichoic acid (n=24), linked, N-acetyl-D-glucosamine + 24 H+ + 24 UDP  (cytoplasm)
   Genes: Y7C_RS09570

41. isotetradecanoyl-lipoteichoic acid synthesis (n=24), linked, unsubstituted, EC 2.7.8.12
   24 CDPglycerol + Diglucosyl-1,2 diisotetradecanoylglycerol ⇌ 24 CMP + 24 H+ + Isotetradecanoyllipoteichoic acid (n=24), linked, unsubstituted  (cytoplasm)
   Genes: Y7C_RS05105 or Y7C_RS05080

42. Isotetradecanoyl-lipoteichoic acid synthesis n=24 unlinked D-alanine substituted
   24 D-alanine + 24 ATP + Isotetradecanoyllipoteichoic acid (n=24), linked, unsubstituted → 24 AMP + 24 H2O + Isotetradecanoyllipoteichoic acid (n=24), linked, D-alanine substituted + 24 Diphosphate  (cytoplasm)
   Genes: Y7C_RS06610

43. isotetradecanoyl-lipoteichoic acid synthesis (n=24), linked, N-acetylglucosamine substituted, EC 2.7.8.-
   Isotetradecanoyllipoteichoic acid (n=24), linked, unsubstituted + 24 UDP-N-acetyl-alpha-D-glucosamine(2-) ⇌ 24 H+ + Isotetradecanoyllipoteichoic acid (n=24), linked, N-acetyl-D-glucosamine + 24 UDP  (cytoplasm)
   Genes: Y7C_RS09570

44. isopentadecanoyl-lipoteichoic acid synthesis (n=24), linked, unsubstituted, EC 2.7.8.12
   24 CDPglycerol + Diglucosyl-1,2 diisopentadecanoylglycerol ⇌ 24 CMP + 24 H+ + Isopentadecanoyllipoteichoic acid (n=24), linked, unsubstituted  (cytoplasm)
   Genes: Y7C_RS05105 or Y7C_RS05080

45. Isopentadecanoyl-lipoteichoic acid synthesis n=24 unlinked D-alanine substituted
   24 D-alanine + 24 ATP + Isopentadecanoyllipoteichoic acid (n=24), linked, unsubstituted → 24 AMP + 24 H2O + Isopentadecanoyllipoteichoic acid (n=24), linked, D-alanine substituted + 24 Diphosphate  (cytoplasm)
   Genes: Y7C_RS06610

46. isopentadecanoyl-lipoteichoic acid synthesis (n=24), linked, N-acetylglucosamine substituted, EC 2.7.8.-
   Isopentadecanoyllipoteichoic acid (n=24), linked, unsubstituted + 24 UDP-N-acetyl-alpha-D-glucosamine(2-) ⇌ 24 H+ + Isopentadecanoyllipoteichoic acid (n=24), linked, N-acetyl-D-glucosamine + 24 UDP  (cytoplasm)
   Genes: Y7C_RS09570

47. isohexadecanoyl-lipoteichoic acid synthesis (n=24), linked, unsubstituted, EC 2.7.8.12
   24 CDPglycerol + Diglucosyl-1,2 diisohexadecanoylglycerol ⇌ 24 CMP + 24 H+ + Isohexadecanoyllipoteichoic acid (n=24), linked, unsubstituted  (cytoplasm)
   Genes: Y7C_RS05105 or Y7C_RS05080

48. Isohexadecanoyl-lipoteichoic acid synthesis n=24 unlinked D-alanine substituted
   24 D-alanine + 24 ATP + Isohexadecanoyllipoteichoic acid (n=24), linked, unsubstituted → 24 AMP + 24 H2O + Isohexadecanoyllipoteichoic acid (n=24), linked, D-alanine substituted + 24 Diphosphate  (cytoplasm)
   Genes: Y7C_RS06610

49. isohexadecanoyl-lipoteichoic acid synthesis (n=24), linked, N-acetylglucosamine substituted, EC 2.7.8.-
   Isohexadecanoyllipoteichoic acid (n=24), linked, unsubstituted + 24 UDP-N-acetyl-alpha-D-glucosamine(2-) ⇌ 24 H+ + Isohexadecanoyllipoteichoic acid (n=24), linked, N-acetyl-D-glucosamine + 24 UDP  (cytoplasm)
   Genes: Y7C_RS09570

50. isoheptadecanoyl-lipoteichoic acid synthesis (n=24), linked, unsubstituted, EC 2.7.8.12
   24 CDPglycerol + Diglucosyl-1,2 diisoheptadecanoylglycerol ⇌ 24 CMP + 24 H+ + Isoheptadecanoyllipoteichoic acid (n=24), linked, unsubstituted  (cytoplasm)
   Genes: Y7C_RS05105 or Y7C_RS05080

51. Isoheptadecanoyl-lipoteichoic acid synthesis n=24 unlinked D-alanine substituted
   24 D-alanine + 24 ATP + Isoheptadecanoyllipoteichoic acid (n=24), linked, unsubstituted → 24 AMP + 24 H2O + Isoheptadecanoyllipoteichoic acid (n=24), linked, D-alanine substituted + 24 Diphosphate  (cytoplasm)
   Genes: Y7C_RS06610

52. isoheptadecanoyl-lipoteichoic acid synthesis (n=24), linked, N-acetylglucosamine substituted, EC 2.7.8.-
   Isoheptadecanoyllipoteichoic acid (n=24), linked, unsubstituted + 24 UDP-N-acetyl-alpha-D-glucosamine(2-) ⇌ 24 H+ + Isoheptadecanoyllipoteichoic acid (n=24), linked, N-acetyl-D-glucosamine + 24 UDP  (cytoplasm)
   Genes: Y7C_RS09570

53. UDP-N-acetylenolpyruvoylglucosamine reductase, EC 1.1.1.158
   H+ + NADPH + UDP-N-acetyl-3-O-(1-carboxyvinyl)-D-glucosamine → NADP+ + UDP-N-acetylmuramate  (cytoplasm)
   Genes: Y7C_RS07335 or WP_004257737.1

54. UDP-N-acetylmuramoyl-L-alanine synthetase, EC 6.3.2.8
   L-alanine + ATP + UDP-N-acetylmuramate → ADP + H+ + phosphate + UDP-N-acetylmuramoyl-L-alanine  (cytoplasm)
   Genes: Y7C_RS01260

55. UDP-N-acetylmuramoyl-L-alanyl-D-glutamate synthetase, EC 6.3.2.9
   ATP + D-Glutamate + UDP-N-acetylmuramoyl-L-alanine → ADP + H+ + phosphate + UDP-N-acetylmuramoyl-L-alanyl-D-glutamate  (cytoplasm)
   Genes: Y7C_RS09380 or murD

56. UDP-N-acetylmuramoyl-L-alanyl-D-glutamate:L-lysine ligase
   ATP + L-lysine + UDP-N-acetylmuramoyl-L-alanyl-D-glutamate ⇌ ADP + H+ + phosphate + UDP-N-acetylmuramoyl-L-alanyl-alpha-D-glutamyl-L-lysine  (cytoplasm)
   Genes: I6G86_RS01405 or Y7C_RS02645

57. UDP-N-acetylmuramoyl-L-alanyl-D-glutamyl-meso-2,6-diaminopimelate synthetase, EC 6.3.2.13
   meso-2,6-Diaminoheptanedioate + ATP + UDP-N-acetylmuramoyl-L-alanyl-D-glutamate → ADP + H+ + phosphate + UDP-N-acetylmuramoyl-L-alanyl-D-gamma-glutamyl-meso-2,6-diaminopimelate  (cytoplasm)
   Genes: I6G86_RS09875 or WP_004257104.1

58. UDP-N-acetylmuramoyl-L-alanyl-D-glutamyl-meso-2,6-diaminopimeloyl-D-alanyl-D-alanine synthetase, EC 6.3.2.15
   D-Alanyl-D-alanine + ATP + UDP-N-acetylmuramoyl-L-alanyl-D-gamma-glutamyl-meso-2,6-diaminopimelate → ADP + H+ + phosphate + UDP-N-acetylmuramoyl-L-alanyl-D-glutamyl-meso-2,6-diaminopimeloyl-D-alanyl-D-alanine  (cytoplasm)

59. Undecaprenyl diphosphate synthase, EC 2.5.1.31
   Farnesyl diphosphate + 8 Isopentenyl diphosphate → 8 Diphosphate + Undecaprenyl diphosphate  (cytoplasm)
   Genes: Y7C_RS02055

60. URFGTT, EC 2.1.1.-
   2-Octaprenyl-6-methoxy-1,4-benzoquinone + S-Adenosyl-L-methionine → 2-Octaprenyl-3-methyl-6-methoxy-1,4-benzoquinone + S-Adenosyl-L-homocysteine + H+  (cytoplasm)
   Genes: 1181234.4.51_13.peg

Genes: Y7C_RS09570, Y7C_RS06620, Y7C_RS06625, WP_004257293.1, Y7C_RS06615, Y7C_RS06610, I6G86_RS01405, Y7C_RS02645, mraY, Y7C_RS08605, Y7C_RS05110, Y7C_RS05080, Y7C_RS05105, Y7C_RS08810, purB, 1181234.4.345_5_4.peg, Y7C_RS00580, plsY, Y7C_RS08160, Y7C_RS02420, Y7C_RS03870, Y7C_RS03690, Y7C_RS03480, Y7C_RS02935, 1181234.4.719_3.peg, WP_003133685.1, Y7C_RS02760, Y7C_RS05075, Y7C_RS05070, I6G86_RS09875, WP_004257104.1, Y7C_RS09375, WP_004259083.1, Y7C_RS09380, murD, Y7C_RS01260, Y7C_RS07335, WP_004257737.1, I6G86_RS06885, Y7C_RS06470, Y7C_RS02055, 1181234.4.51_13.peg

Subsystem: Cell wall biosynthesis